One subsystem of 1244529.3 (emmamglass/Bacterial_Pathogens_GENRE_Database), a genome-scale metabolic model of Campylobacter fetus subsp. testudinum Sp3: 21 reactions and 25 genes.
The model file names no subsystems; reactions are grouped by the subsystem or pathway that their identifiers have in BiGG, VMH, KEGG or MetaCyc, so a group may be only a fragment of its pathway.
Gene identifiers with a prefix, such as vbc:C5Q97_14600, appear to be sequence matches in KEGG and can belong to other species.

- Co2+ + Sirohydrochlorin <=> Cobalt-precorrin 2 + 2 H+ in the cytosol. Anaerobic Cobalt Chelatase (EC 4.99.1.3), encoded by vbc:C5Q97_14600 or kal:KALB_1452.
- UroporphyrinogenI + 4 H+ => CoproporphyrinogenI + 4 CO2 in the cytosol. RXN-10642 (EC 4.1.1.37), encoded by camp:CFT03427_1420.
- Mg-Protoporphyrin IX 13-monomethyl ester + H2O + A <=> 13(1)-Hydroxy-Mg-protoporphyrin IX 13-monomethyl ester + AH2 in the cytosol. rxn11665, encoded by dti:Desti_0268 or ccb:Clocel_2280.
- 13(1)-Hydroxy-Mg-protoporphyrin IX 13-monomethyl ester + A <=> 13(1)-Oxo-Mg-protoporphyrin IX 13-monomethyl ester + AH2 in the cytosol. rxn11666, encoded by dti:Desti_0268 or ccb:Clocel_2280.
- 13(1)-Oxo-Mg-protoporphyrin IX 13-monomethyl ester + A <=> Divinylprotochlorophyllide + AH2 in the cytosol. rxn11667, encoded by dti:Desti_0268 or ccb:Clocel_2280.
- Precorrin 4 + S-Adenosyl-L-methionine <=> Precorrin 5 + S-Adenosyl-homocysteine + H+ in the cytosol. S-adenosyl-L-methionine:precorrin-4 C11 methyltransferase (EC 2.1.1.133), encoded by hbv:ABIV_1428.
- Cobalt-precorrin 4 + S-Adenosyl-L-methionine <=> Cobalt-precorrin 5 + S-Adenosyl-homocysteine in the cytosol. Precorrin-4 C11-Methyltransferase (EC 2.1.1.133), encoded by hbv:ABIV_1428.
- Cobalt-precorrin 5B + S-Adenosyl-L-methionine <=> Cobalt-precorrin 6 + S-Adenosyl-homocysteine + H+ in the cytosol. S-Adenosyl-L-Methionine:Cobalt-Precorrin-5B (C1)-Methyltransferase (EC 2.1.1.195), encoded by fpra:CG447_11805 or fpr:FP2_02770 or pth:PTH_0951 or fpa:FPR_29210.
- O2 + 4 H+ + 4 Fe2+ <=> 4 fe3 + 2 H2O in the cytosol. Ferroxidase, Iron Ii:Oxygen Oxidoreductase (EC 1.16.3.1), encoded by msd:MYSTI_00116.
- Adenosyl cobyrinate diamide + 4 H2O + 4 ATP + 4 L-Glutamine <=> Adenosylcobyric acid + 4 ADP + 4 Phosphate + 4 L-Glutamate + 4 H+ in the cytosol. adenosylcobyric acid synthase (glutamine-hydrolysing) (EC 6.3.5.10), encoded by dvn:HQ394_03735.
- tRNA-Glu + ATP + L-Glutamate <=> L-Glutamyl-tRNA-Glu + PPi + AMP + H+ in the cytosol. Glutamate--Trna Ligase (EC 6.1.1.17, 6.1.1.24), encoded by camp:CFT03427_1519 or camp:CFT03427_0111.
- NADPH + H+ + L-Glutamyl-tRNA-Glu <=> L-Glutamate1-semialdehyde + NADP + tRNA-Glu in the cytosol. L-Glutamate-Semialdehyde: Nadp+ Oxidoreductase(L-Glutamyl-Trna(Glu)-Forming) (EC 1.2.1.70), encoded by camp:CFT03427_0679.
- L-Glutamate1-semialdehyde <=> 5-Aminolevulinate in the cytosol. (S)-4-Amino-5-oxopentanoate 4,5-aminomutase (EC 5.4.3.8), encoded by camp:CFT03427_1154.
- 2 5-Aminolevulinate => Porphobilinogen + 2 H2O + H+ in the cytosol. 5-Aminolevulinate hydro-lyase(adding 5-aminolevulinate and (EC 4.2.1.24), encoded by camp:CFT03427_1533.
- H2O + 4 Porphobilinogen => 4 NH3 + Hydroxymethylbilane in the cytosol. (4-[2-carboxyethyl]-3-[carboxymethyl]pyrrol-2-yl)methyltransferase (hydrolysing) (EC 2.5.1.61, 4.3.1.8), encoded by camp:CFT03427_0682.
- Hydroxymethylbilane <=> UroporphyrinogenIII + H2O in the cytosol. Hydroxymethylbilane hydro-lyase(cyclizing) (EC 4.2.1.75), encoded by ial:IALB_0540 or cfp:CR44_06255.
- 4 H+ + UroporphyrinogenIII => 4 CO2 + CoproporphyrinogenIII in the cytosol. Uroporphyrinogen Iii Decarboxylase (EC 4.1.1.37), encoded by camp:CFT03427_1420.
- CoproporphyrinogenIII + 2 S-Adenosyl-L-methionine <=> ProtoporphyrinogenIX + 2 5'-Deoxyadenosine + 2 CO2 + 2 L-Methionine in the cytosol. Coproporphyrinogen-Iii:S-Adenosyl-L-Methionine Oxidoreductase(Decarboxylating) (EC 1.3.98.3, 1.3.99.22), encoded by ccoh:SAMEA4530647_0698 or camp:CFT03427_1095 or camp:CFT03427_1530.
- 3 O2 + 2 ProtoporphyrinogenIX <=> 6 H2O + 2 Protoporphyrin in the cytosol. Protoporphyrinogen-IX:oxygen oxidoreductase (EC 1.3.3.4), no gene assigned.
- Protoporphyrin + Fe2+ <=> Heme + 2 H+ in the cytosol. FCLT (EC 4.99.1.1), encoded by camp:CFT03427_0692.
- Mg + H2O + ATP + Protoporphyrin <=> Mg-protoporphyrin IX + ADP + Phosphate + 3 H+ in the cytosol. Magnesium-protoporphyrin IX chelatase (EC 6.6.1.1), encoded by abri:DFR85_08545.

Genes: ccoh:SAMEA4530647_0698, camp:CFT03427_1095, camp:CFT03427_1530, ial:IALB_0540, cfp:CR44_06255, camp:CFT03427_1519, camp:CFT03427_0111, camp:CFT03427_0679, vbc:C5Q97_14600, kal:KALB_1452, camp:CFT03427_0692, camp:CFT03427_1420, abri:DFR85_08545, dti:Desti_0268, ccb:Clocel_2280, hbv:ABIV_1428, fpra:CG447_11805, fpr:FP2_02770, pth:PTH_0951, fpa:FPR_29210, camp:CFT03427_1154, msd:MYSTI_00116, camp:CFT03427_1533, dvn:HQ394_03735, camp:CFT03427_0682

Subsystem: Porphyrin and chlorophyll metabolism